Model Exported from COBRA Toolbox (emilpaulitz/PCM): MetaCyc:gluconeogenesis I
Organism: Arabidopsis thaliana
11 reactions and 27 genes.

- Nicotinamide adenine dinucleotide phosphate + Malate → Nicotinamide adenine dinucleotide phosphate - reduced + CO2, carbon dioxide + Pyruvate in the chloroplast. (S)-Malate:NADP+ oxidoreductase(oxaloacetate-decarboxylating) (EC 1.1.1.40), encoded by LOC4326769 or lcl_NC_029256.1_prot_XP_015620436.1_3686 or lcl_NC_029256.1_prot_XP_015620445.1_3687 or lcl_NC_029256.1_prot_XP_015621553.1_851.
- H2O, water + Adenosine 5-triphosphate + Pyruvate → Orthophosphate + Adenosine 5-monophosphate + Phosphoenolpyruvate + 2 H+, proton in the chloroplast. ATP:pyruvate,water phosphotransferase (EC 2.7.9.2), encoded by GRMZM2G412611_T01.CDS. Evidence and GPR from Uniprot or BRENDA
- 2-Phosphoglycerate ⇌ H2O, water + Phosphoenolpyruvate in the chloroplast. 2-phospho-D-glycerate hydro-lyase (phosphoenolpyruvate-forming) (EC 4.2.1.11), encoded by LOC4346906 or LOC4348176 or lcl_NC_029264.1_prot_XP_015612055.1_753.
- H2O, water + Fructose 1,6-bisphosphate → Orthophosphate + 2 H+, proton + D-Fructose 6-phosphate in the chloroplast. D-Fructose-1,6-bisphosphate 1-phosphohydrolase (EC 3.1.3.11), encoded by LOC4332364 or lcl_NC_029258.1_prot_XP_015632363.1_1703.
- Nicotinamide adenine dinucleotide + Malate ⇌ Nicotinamide adenine dinucleotide - reduced + Oxaloacetate + H+, proton in the chloroplast. (S)-malate:NAD+ oxidoreductase (EC 1.1.1.37), encoded by LOC4327423.
- Nicotinamide adenine dinucleotide + Orthophosphate + Glyceraldehyde 3-phosphate ⇌ Nicotinamide adenine dinucleotide - reduced + H+, proton + 3-Phospho-D-glyceroyl phosphate in the chloroplast. D-glyceraldehyde-3-phosphate:NAD+ oxidoreductase (phosphorylating) (EC 1.2.1.12, 1.2.1.59), encoded by lcl_NC_029257.1_prot_XP_015627707.1_763 or lcl_NC_029261.1_prot_XP_015641029.1_2827.
- Fructose 1,6-bisphosphate ⇌ 4 H+, proton + Dihydroxyacetone phosphate + Glyceraldehyde 3-phosphate in the chloroplast. D-fructose-1,6-bisphosphate D-glyceraldehyde-3-phosphate-lyase (glycerone-phosphate-forming) (EC 4.1.2.13), encoded by LOC4326074 or LOC4349897 or lcl_NC_029256.1_prot_XP_015643260.1_191 or lcl_NC_029266.1_prot_XP_015616895.1_590.
- Glyceraldehyde 3-phosphate ⇌ Dihydroxyacetone phosphate in the chloroplast. D-glyceraldehyde-3-phosphate aldose-ketose-isomerase (EC 5.3.1.1), encoded by LOC4347691.
- Adenosine 5-triphosphate + 3-Phosphoglycerate ⇌ Adenosine 5-diphosphate + 3-Phospho-D-glyceroyl phosphate in the chloroplast. ATP:3-phospho-D-glycerate 1-phosphotransferase (EC 2.7.2.3), encoded by LOC4339204 or LOC9268592 or lcl_NC_029256.1_prot_XP_015622294.2_4286 or lcl_NC_029257.1_prot_XP_015625860.1_745 or lcl_NC_029260.1_prot_XP_015639410.1_2526 or lcl_NC_029261.1_prot_XP_015644193.1_2844.
- alpha-D-Glucose 6-phosphate ⇌ D-Fructose 6-phosphate in the chloroplast. alpha-D-Glucose 6-phosphate ketol-isomerase (EC 5.3.1.9), encoded by LOC4345842 or LOC4347311 or lcl_NC_029264.1_prot_XP_015611795.1_1349.
- Nicotinamide adenine dinucleotide + Malate → Nicotinamide adenine dinucleotide - reduced + CO2, carbon dioxide + Pyruvate in the chloroplast. (S)-malate:NAD+ oxidoreductase (decarboxylating) (EC 1.1.1.38, 1.1.1.39), no gene assigned. Imported from aragem model, gpr from Uniprot

Genes: LOC4326769, lcl_NC_029256.1_prot_XP_015620436.1_3686, lcl_NC_029256.1_prot_XP_015620445.1_3687, lcl_NC_029256.1_prot_XP_015621553.1_851, LOC4327423, LOC4346906, LOC4348176, lcl_NC_029264.1_prot_XP_015612055.1_753, LOC4332364, lcl_NC_029258.1_prot_XP_015632363.1_1703, LOC4347691, lcl_NC_029257.1_prot_XP_015627707.1_763, lcl_NC_029261.1_prot_XP_015641029.1_2827, LOC4326074, LOC4349897, lcl_NC_029256.1_prot_XP_015643260.1_191, lcl_NC_029266.1_prot_XP_015616895.1_590, LOC4339204, LOC9268592, lcl_NC_029256.1_prot_XP_015622294.2_4286, lcl_NC_029257.1_prot_XP_015625860.1_745, lcl_NC_029260.1_prot_XP_015639410.1_2526, lcl_NC_029261.1_prot_XP_015644193.1_2844, LOC4345842, LOC4347311, lcl_NC_029264.1_prot_XP_015611795.1_1349, GRMZM2G412611_T01.CDS